One subsystem of MJR8396C (wtscott31/megasphaera-mjr8396c-gem), a genome-scale metabolic model of an organism or community that the file does not name: 3 reactions and 3 genes.

1. ATP:4-amino-5-hydroxymethyl-2-methylpyrimidine 5-phosphotransferase, EC 2.7.1.49
   ATP + Toxopyrimidine => H+ + ADP + 4-Amino-5-phosphomethyl-2-methylpyrimidine  (cytosol)
   Genes: KQ958198_1_9

2. ATP:4-amino-2-methyl-5-phosphomethylpyrimidine phosphotransferase, EC 2.7.4.7
   H+ + ATP + 4-Amino-5-phosphomethyl-2-methylpyrimidine <=> ADP + 4-Amino-2-methyl-5-diphosphomethylpyrimidine  (cytosol)
   Genes: KQ958198_1_9

3. ATP:4-methyl-5-(2-hydroxyethyl)-thiazole 2-phosphotransferase, EC 2.7.1.50
   ATP + 4-Methyl-5--2-hydroxyethyl-thiazole => H+ + ADP + 4-Methyl-5--2-phosphoethyl-thiazole  (cytosol)
   Genes: KQ958150_1_2 or KQ958153_1_63

Genes: KQ958198_1_9, KQ958150_1_2, KQ958153_1_63

Subsystem: thiamine salvage IV (yeast)